AGORA2 Campylobacter coli RM2228: O-glycan degradation
Organism: Campylobacter coli RM2228
4 reactions and 1 gene.

1. GD1b synthase
   CMP-N-acetyl-beta-neuraminate(2-) + ganglioside GM1 ⇌ CMP + GD1b + H+  (cytosol)
   Genes: CCO_RS05895

2. GD2 synthase
   N-Acetyl-D-galactosaminyl-1,4-beta-N-acetylneuraminyl-2,3-alpha-D- galactosyl-1,4-beta-D-glucosylceramide + CMP-N-acetyl-beta-neuraminate(2-) ⇌ CMP + GD2 + H+  (cytosol)
   Genes: CCO_RS05895

3. GQ1 synthase
   CMP-N-acetyl-beta-neuraminate(2-) + GT1a ⇌ CMP + GQ1 + H+  (cytosol)
   Genes: CCO_RS05895

4. GT1b synthase
   CMP-N-acetyl-beta-neuraminate(2-) + N-acetylneuraminosyl-D-galactosyl-N-acetyl-D-galactosaminyl-(N-acetylneuraminosyl)-D-galactosyl-D-glucosylceramide dianion ⇌ CMP + GT1b + H+  (cytosol)
   Genes: CCO_RS05895